One subsystem of Model Exported from COBRA Toolbox (ashi198/FBA_analysis), a genome-scale metabolic model of an organism or community that the file does not name: 47 reactions and 35 genes.

reaction | equation | compartment | EC | gene rule | PMID
N-Acetyl-D-glucosamine(anhydrous)N-Acetylmuramyl-tripeptide amidase | N-Acetyl-D-glucosamine(anhydrous)N-Acetylmuramyl-tripeptide + H2O => L-alanine-D-glutamate-meso-2,6-diaminoheptanedioate + N-Acetyl-D-glucosamine(anhydrous)N-Acetylmuramic acid | cytoplasm | - | 1A01.fsa_assembly.RAST.CDS.4607 or 1A01.fsa_assembly.RAST.CDS.1324 | -
N-Acetyl-D-glucosamine(anhydrous)N-Acetylmuramyl-tetrapeptide amidase | N-Acetyl-D-glucosamine(anhydrous)N-Acetylmuramyl-tetrapeptide + H2O => L-alanine-D-glutamate-meso-2,6-diaminoheptanedioate-D-alanine + N-Acetyl-D-glucosamine(anhydrous)N-Acetylmuramic acid | cytoplasm | - | 1A01.fsa_assembly.RAST.CDS.4607 or 1A01.fsa_assembly.RAST.CDS.1324 | -
UDP-N-acetylmuramate:L-alanyl-gamma-D-glutamyl-meso-diaminopimelate-D-alanine ligase | L-alanine-D-glutamate-meso-2,6-diaminoheptanedioate-D-alanine + ATP + UDP-N-acetylmuramate => ADP + H+ + phosphate + UDP-N-acetylmuramoyl-L-alanyl-D-gamma-glutamyl-meso-2,6-diaminopimelate-D-alanine | cytoplasm | - | 1A01.fsa_assembly.RAST.CDS.2471 | -
N-Acetyl-D-glucosamine(anhydrous)N-Acetylmuramyl-tetrapeptide beta -1,4-N-acetylglucosaminidase | N-Acetyl-D-glucosamine(anhydrous)N-Acetylmuramyl-tetrapeptide + H2O => N-acetyl-D-glucosamine + 1,6-anhydrous-N-Acetylmuramyl-tetrapeptide | cytoplasm | - | 1A01.fsa_assembly.RAST.CDS.1354 or 1A01.fsa_assembly.RAST.CDS.4831 or 1A01.fsa_assembly.RAST.CDS.3385 or 1A01.fsa_assembly.RAST.CDS.3580 or 1A01.fsa_assembly.RAST.CDS.2152 | -
anhydrous-N-Acetylmuramyl-tetrapeptide amidase | 1,6-anhydrous-N-Acetylmuramyl-tetrapeptide + H2O => L-alanine-D-glutamate-meso-2,6-diaminoheptanedioate-D-alanine + 1,6-anhydrous-N-Acetylmuramate | cytoplasm | - | 1A01.fsa_assembly.RAST.CDS.4607 or 1A01.fsa_assembly.RAST.CDS.1324 | -
1,6-anhydrous-N-Acetylmuramate kinase | 1,6-anhydrous-N-Acetylmuramate + ATP + H2O => N-acetylmuramate 6-phosphate + ADP + H+ | cytoplasm | - | 1A01.fsa_assembly.RAST.CDS.4832 | -
N-acetylmuramate 6-phosphate hydrolase | N-acetylmuramate 6-phosphate + H2O => N-acetyl-D-glucosamine 6-phosphate(2-) + D-lactate | cytoplasm | 4.2.1.126 | 1A01.fsa_assembly.RAST.CDS.4833 | -
L-alanyl-gamma-glutamate epimerase | L-alanine-D-glutamate <=> L-alanine-L-glutamate | cytoplasm | 5.1.1.20 | 1A01.fsa_assembly.RAST.CDS.4296 | -
apolipoprotein N-acyltransferase (phosphatidylethanolamine, periplasm) | applipoprotein + phosphatidylethanolamine (dihexadecanoyl, n-C16:0) <=> 2-Acyl-sn-glycero-3-phosphoethanolamine (n-C16:0) + H+ + Lipoprotein | cytoplasm | - | 1A01.fsa_assembly.RAST.CDS.4201 | -
apolipoprotein N-acyltransferase (phosphatidylglycerol, periplasm) | applipoprotein + Phosphatidylglycerol (dihexadecanoyl, n-C16:0) <=> 2-Acyl-sn-glycero-3-phosphoglycerol (n-C16:0) + H+ + Lipoprotein | cytoplasm | - | 1A01.fsa_assembly.RAST.CDS.4201 | -
anhydrous-N-Acetylmuramyl-tripeptide amidase | 1,6-anhydrous-N-Acetylmuramyl-tripeptide + H2O => L-alanine-D-glutamate-meso-2,6-diaminoheptanedioate + 1,6-anhydrous-N-Acetylmuramate | cytoplasm | - | 1A01.fsa_assembly.RAST.CDS.4607 or 1A01.fsa_assembly.RAST.CDS.1324 | -
CDP-glycerol polyglycerophosphate glycerophosphotransferase | N-Acetyl-beta-D-mannosaminyl-1,4-N-acetyl-D- glucosaminyldiphosphoundecaprenol + 45 CDPglycerol <=> 45 CMP + 45 H+ + Prenol-45n teichoic acid | cytoplasm | - | 1A01.fsa_assembly.RAST.CDS.718 | -
glucosamine-1-phosphate N-acetyltransferase | Acetyl-CoA + D-Glucosamine 1-phosphate => N-Acetyl-D-glucosamine 1-phosphate + CoA + H+ | cytoplasm | 2.3.1.157, 2.3.1.4 | 1A01.fsa_assembly.RAST.CDS.4747 and 1A01.fsa_assembly.RAST.CDS.4747 | -
glutamine synthetase (uaaAgld) | ATP + Ammonium + Undecaprenyl-diphospho-N-acetylmuramoyl-(N-acetylglucosamine)-L-alanyl-D-glutamyl-L-lysyl-D-alanyl-D-alanine => ADP + H+ + phosphate + Undecaprenyl-diphospho-N-acetylmuramoyl-(N-acetylglucosamine)-L-alanyl-D-glutaminyl-L-lysyl-D-alanyl-D-alanine | cytoplasm | 6.3.1.2 | 1A01.fsa_assembly.RAST.CDS.659 | -
Hexadecanoyl(palmitoyl)-glycerol-3-phosphate O-acyltransferase | Glycerol 3-phosphate + fa6coa,Iso-C16:0 CoA Isohexadecanoyl-CoA <=> 1-hexadecanoyl-sn-glycerol 3-phosphate + CoA | cytoplasm | - | 1A01.fsa_assembly.RAST.CDS.3483 or 1A01.fsa_assembly.RAST.CDS.3482 | -
murein D,D-carboxypeptidase (murein5px4p) (periplasm) | H2O + two disacharide linked murein units, pentapeptide crosslinked tetrapeptide (A2pm->D-ala) (middle of chain) <=> D-alanine + two disacharide linked murein units, tetrapeptide corsslinked tetrapeptide (A2pm->D-ala) (middle of chain) | cytoplasm | - | 1A01.fsa_assembly.RAST.CDS.342 or 1A01.fsa_assembly.RAST.CDS.1373 or 1A01.fsa_assembly.RAST.CDS.4191 or 1A01.fsa_assembly.RAST.CDS.2604 | -
murein D,D-carboxypeptidase (murein5p4p) (periplasm) | H2O + two linked disacharide pentapeptide and tetrapeptide murein units (uncrosslinked, middle of chain) <=> D-alanine + two linked disacharide tetrapeptide murein units (uncrosslinked, middle of chain) | cytoplasm | - | 1A01.fsa_assembly.RAST.CDS.1373 or 1A01.fsa_assembly.RAST.CDS.342 or 1A01.fsa_assembly.RAST.CDS.2604 or 1A01.fsa_assembly.RAST.CDS.4191 | -
murein D,D-endopeptidase (murein4px4p) (periplasm) | H2O + two disacharide linked murein units, tetrapeptide corsslinked tetrapeptide (A2pm->D-ala) (middle of chain) <=> two linked disacharide tetrapeptide murein units (uncrosslinked, middle of chain) | cytoplasm | - | 1A01.fsa_assembly.RAST.CDS.1373 or 1A01.fsa_assembly.RAST.CDS.342 or 1A01.fsa_assembly.RAST.CDS.4191 or 1A01.fsa_assembly.RAST.CDS.2604 | -
murein D,D-endopeptidase (murein4px4px4p) (periplasm) | H2O + three disacharide linked murein units (tetrapeptide crosslinked tetrapeptide (A2pm->D-ala) & tetrapeptide corsslinked tetrapepti... <Preview truncated at 128 characters> <=> three disacharide linked murein units (tetrapeptide crosslinked tetrapeptide (A2pm->D-ala), one uncrosslinked tetrapaptide) (mid... <Preview truncated at 128 characters> | cytoplasm | - | 1A01.fsa_assembly.RAST.CDS.2604 or 1A01.fsa_assembly.RAST.CDS.4191 or 1A01.fsa_assembly.RAST.CDS.1373 or 1A01.fsa_assembly.RAST.CDS.342 | -
O16 antigen polymerase (periplasm) | (O16 antigen)x2 undecaprenyl diphosphate + O16 antigen undecaprenyl diphosphate <=> H+ + (O16 antigen)x3 undecaprenyl diphosphate + Undecaprenyl diphosphate | cytoplasm | - | 1A01.fsa_assembly.RAST.CDS.762 | -
undecaprenyl-diphosphatase | H2O + Undecaprenyl diphosphate => H+ + phosphate + Undecaprenyl phosphate | cytoplasm | - | 1A01.fsa_assembly.RAST.CDS.4953 | -
UDP-N-acetylglucosamine:undecaprenylphosphate N-acetylglucosamine -1-phosphate transferase | UDP-N-acetyl-alpha-D-glucosamine(2-) + Undecaprenyl phosphate => UMP + Undecaprenyl diphospho N-acetyl-glucosamine | cytoplasm | - | 1A01.fsa_assembly.RAST.CDS.758 | -
phospho-N-acetylmuramoyl-pentapeptide-transferase (gamma-glutamate) | UDP-N-acetylmuramoyl-L-alanyl-gamma-D-glutamyl-L-lysyl-D-alanyl-D-alanine + Undecaprenyl phosphate => Undecaprenyl-diphospho-N-acetylmuramoyl-L-alanyl-gamma-D-glutamyl-L-lysyl-D-alanyl-D-alanine + UMP | cytoplasm | 2.7.8.13 | 1A01.fsa_assembly.RAST.CDS.4912 | -
UDP-N-acetylglucosamine-N-acetylmuramyl-(pentapeptide)pyrophosphoryl-undecaprenol N-acetylglucosamine transferase | Undecaprenyl-diphospho-N-acetylmuramoyl-L-alanyl-gamma-D-glutamyl-L-lysyl-D-alanyl-D-alanine + UDP-N-acetyl-alpha-D-glucosamine(2-) => H+ + Undecaprenyl-diphospho-N-acetylmuramoyl-(N-acetylglucosamine)-L-alanyl-gamma-D-glutamyl-L-lysyl-D-alanyl-D-alanine + UDP | cytoplasm | 2.4.1.227 | 1A01.fsa_assembly.RAST.CDS.4909 | -
glutamine synthetase (uaaGgla) | ATP + Ammonium + Undecaprenyl-diphospho-N-acetylmuramoyl-(N-acetylglucosamine)-L-alanyl-gamma-D-glutamyl-L-lysyl-D-alanyl-D-alanine => ADP + H+ + phosphate + Undecaprenyl-diphospho-N-acetylmuramoyl-(N-acetylglucosamine)-L-alanyl-D-isoglutaminyl-L-lysyl-D-alanyl-D-alanine | cytoplasm | 6.3.1.2, 6.3.5.- | 1A01.fsa_assembly.RAST.CDS.659 | -
phospho-N-acetylmuramoyl-pentapeptide-transferase (meso-2,6-diaminopimelate) | Undecaprenyl phosphate + UDP-N-acetylmuramoyl-L-alanyl-D-glutamyl-meso-2,6-diaminopimeloyl-D-alanyl-D-alanine => Undecaprenyl-diphospho-N-acetylmuramoyl-L-alanyl-D-glutamyl-meso-2,6-diaminopimeloyl-D-alanyl-D-alanine + UMP | cytoplasm | 2.7.8.13 | 1A01.fsa_assembly.RAST.CDS.4912 | -
UDP-N-acetylglucosamine-N-acetylmuramyl-(pentapeptide)pyrophosphoryl-undecaprenol N-acetylglucosamine transferase | UDP-N-acetyl-alpha-D-glucosamine(2-) + Undecaprenyl-diphospho-N-acetylmuramoyl-L-alanyl-D-glutamyl-meso-2,6-diaminopimeloyl-D-alanyl-D-alanine => H+ + Undecaprenyl-diphospho-N-acetylmuramoyl-(N-acetylglucosamine)-L-ala-D-glu-meso-2,6-diaminopimeloyl-D-ala-D-ala + UDP | cytoplasm | 2.4.1.227 | 1A01.fsa_assembly.RAST.CDS.4909 | -
glutamine synthetase (uaagmda) | ATP + Ammonium + Undecaprenyl-diphospho-N-acetylmuramoyl-(N-acetylglucosamine)-L-ala-D-glu-meso-2,6-diaminopimeloyl-D-ala-D-ala => ADP + H+ + phosphate + Undecaprenyl-diphospho-N-acetylmuramoyl-(N-acetylglucosamine)-L-alanyl-D-glutaminyl-meso-2,6-diaminopimeloyl-D-alanyl-D-alanine | cytoplasm | 6.3.1.2 | 1A01.fsa_assembly.RAST.CDS.659 | -
Peptidoglycan subunit synthesis | Peptidoglycan polymer (n-1 subunits) + H+ + Undecaprenyl-diphospho-N-acetylmuramoyl-(N-acetylglucosamine)-L-ala-D-glu-meso-2,6-diaminopimeloyl-D-ala-D-ala => Peptidoglycan polymer (n subunits) + CO2 + Undecaprenyl diphosphate | cytoplasm | - | 1A01.fsa_assembly.RAST.CDS.2367 or 1A01.fsa_assembly.RAST.CDS.1343 | -
phosphoglucosamine mutase | D-Glucosamine 1-phosphate <=> D-Glucosamine 6-phosphate | cytoplasm | 5.4.2.10 | 1A01.fsa_assembly.RAST.CDS.1380 | -
Stearoyl-glycerol-3-phosphate O-acyltransferase | Glycerol 3-phosphate + Stearoyl-CoA (n-C18:0CoA) => 1-octadecanoyl-sn-glycerol 3-phosphate + CoA | cytoplasm | - | 1A01.fsa_assembly.RAST.CDS.3482 or 1A01.fsa_assembly.RAST.CDS.3483 | -
Tetradecanoyl-CoA(myristoyl)-glycerol-3-phosphate O-acyltransferase | Glycerol 3-phosphate + Tetradecanoyl-CoA (n-C14:0CoA) <=> 1-tetradecanoyl-sn-glycerol 3-phosphate + CoA | cytoplasm | - | 1A01.fsa_assembly.RAST.CDS.3483 or 1A01.fsa_assembly.RAST.CDS.3482 | -
DTDP-4-Dehydrorhamnose 3, 5-Epimerase | dTDP-4-dehydro-6-deoxy-alpha-D-glucose(2-) => dTDP-4-dehydro-6-deoxy-L-mannose(2-) | cytoplasm | 5.1.3.13 | - | -
myristoyl-lipoteichoic acid synthesis (n=24), linked, N-acetylglucosamine substituted | Myristoyllipoteichoic acid (n=24), linked, unsubstituted + 24 UDP-N-acetyl-alpha-D-glucosamine(2-) <=> 24 H+ + Myristoyllipoteichoic acid (n=24), linked, N-acetyl-D-glucosamine + 24 UDP | cytoplasm | - | 1A01.fsa_assembly.RAST.CDS.758 | -
palmitoyl-lipoteichoic acid synthesis (n=24), linked, N-acetylglucosamine substituted | Palmitoyllipoteichoic acid (n=24), linked, unsubstituted + 24 UDP-N-acetyl-alpha-D-glucosamine(2-) <=> 24 H+ + Palmitoyllipoteichoic acid (n=24), linked, N-acetyl-D-glucosamine + 24 UDP | cytoplasm | - | 1A01.fsa_assembly.RAST.CDS.758 | -
stearoyl-lipoteichoic acid synthesis (n=24), linked, N-acetylglucosamine substituted | Stearoyllipoteichoic acid (n=24), linked, unsubstituted + 24 UDP-N-acetyl-alpha-D-glucosamine(2-) <=> 24 H+ + Stearoyllipoteichoic acid (n=24), linked, N-acetyl-D-glucosamine + 24 UDP | cytoplasm | - | 1A01.fsa_assembly.RAST.CDS.758 | -
anteisopentadecanoyl-lipoteichoic acid synthesis (n=24), linked, N-acetylglucosamine substituted | Anteisopentadecanoyllipoteichoic acid (n=24), linked, unsubstituted + 24 UDP-N-acetyl-alpha-D-glucosamine(2-) <=> Anteisopentadecanoyllipoteichoic acid (n=24), linked, N-acetyl-D-glucosamine + 24 H+ + 24 UDP | cytoplasm | - | 1A01.fsa_assembly.RAST.CDS.758 | -
isotetradecanoyl-lipoteichoic acid synthesis (n=24), linked, N-acetylglucosamine substituted | Isotetradecanoyllipoteichoic acid (n=24), linked, unsubstituted + 24 UDP-N-acetyl-alpha-D-glucosamine(2-) <=> 24 H+ + Isotetradecanoyllipoteichoic acid (n=24), linked, N-acetyl-D-glucosamine + 24 UDP | cytoplasm | - | 1A01.fsa_assembly.RAST.CDS.758 | -
isopentadecanoyl-lipoteichoic acid synthesis (n=24), linked, N-acetylglucosamine substituted | Isopentadecanoyllipoteichoic acid (n=24), linked, unsubstituted + 24 UDP-N-acetyl-alpha-D-glucosamine(2-) <=> 24 H+ + Isopentadecanoyllipoteichoic acid (n=24), linked, N-acetyl-D-glucosamine + 24 UDP | cytoplasm | - | 1A01.fsa_assembly.RAST.CDS.758 | -
isohexadecanoyl-lipoteichoic acid synthesis (n=24), linked, N-acetylglucosamine substituted | Isohexadecanoyllipoteichoic acid (n=24), linked, unsubstituted + 24 UDP-N-acetyl-alpha-D-glucosamine(2-) <=> 24 H+ + Isohexadecanoyllipoteichoic acid (n=24), linked, N-acetyl-D-glucosamine + 24 UDP | cytoplasm | - | 1A01.fsa_assembly.RAST.CDS.758 | -
UDP-N-acetylmuramoyl-L-alanyl-D-glutamyl-L-lysine:alanyl-D-alanine | D-Alanyl-D-alanine + ATP + UDP-N-acetylmuramoyl-L-alanyl-gamma-D-glutamyl-L-lysine <=> ADP + H+ + phosphate + UDP-N-acetylmuramoyl-L-alanyl-gamma-D-glutamyl-L-lysyl-D-alanyl-D-alanine | cytoplasm | - | 1A01.fsa_assembly.RAST.CDS.4913 | -
UDP-N-acetylenolpyruvoylglucosamine reductase | H+ + NADPH + UDP-N-acetyl-3-O-(1-carboxyvinyl)-D-glucosamine => NADP+ + UDP-N-acetylmuramate | cytoplasm | 1.3.1.98 | 1A01.fsa_assembly.RAST.CDS.2273 | -
UDP-N-acetylmuramoyl-L-alanine synthetase | L-alanine + ATP + UDP-N-acetylmuramate => ADP + H+ + phosphate + UDP-N-acetylmuramoyl-L-alanine | cytoplasm | 6.3.2.8 | 1A01.fsa_assembly.RAST.CDS.4908 | -
UDP-N-acetylmuramoyl-L-alanyl-D-glutamate synthetase | ATP + D-Glutamate + UDP-N-acetylmuramoyl-L-alanine => ADP + H+ + phosphate + UDP-N-acetylmuramoyl-L-alanyl-D-glutamate | cytoplasm | 6.3.2.9 | 1A01.fsa_assembly.RAST.CDS.4911 | -
UDP-N-acetylmuramoyl-L-alanyl-D-glutamyl-meso-2,6-diaminopimelate synthetase | meso-2,6-Diaminoheptanedioate + ATP + UDP-N-acetylmuramoyl-L-alanyl-D-glutamate => ADP + H+ + phosphate + UDP-N-acetylmuramoyl-L-alanyl-D-gamma-glutamyl-meso-2,6-diaminopimelate | cytoplasm | 6.3.2.13 | 1A01.fsa_assembly.RAST.CDS.4914 | -
UDP-N-acetylmuramoyl-L-alanyl-D-glutamyl-meso-2,6-diaminopimeloyl-D-alanyl-D-alanine synthetase | D-Alanyl-D-alanine + ATP + UDP-N-acetylmuramoyl-L-alanyl-D-gamma-glutamyl-meso-2,6-diaminopimelate => ADP + H+ + phosphate + UDP-N-acetylmuramoyl-L-alanyl-D-glutamyl-meso-2,6-diaminopimeloyl-D-alanyl-D-alanine | cytoplasm | 6.3.2.10 | 1A01.fsa_assembly.RAST.CDS.4913 | -
URFGTT | 2-Octaprenyl-6-methoxy-1,4-benzoquinone + S-Adenosyl-L-methionine => 2-Octaprenyl-3-methyl-6-methoxy-1,4-benzoquinone + S-Adenosyl-L-homocysteine + H+ | cytoplasm | 2.1.1.163, 2.1.1.201 | 1A01.fsa_assembly.RAST.CDS.638 | -

Subsystem: Cell wall biosynthesis